AGORA2 Staphylococcus aureus M1083: Purine catabolism
Organism: Staphylococcus aureus M1083
10 reactions and 9 genes.

reaction | equation | compartment | EC | gene rule | PMID
5AIZCDC: 5aizc decarboxylase | 5-amino-1-(5-phospho-D-ribosyl)imidazole-4-carboxylate + H+ → 5-amino-1-(5-phospho-D-ribosyl)imidazole + CO2 | cytosol | 4.1.1.21 | (WW3_RS08470 and WW3_RS08465) or WW3_RS08470 or WW3_RS08465 | -
ADNUC: adenosine hydrolase | Adenosine + H2O → Adenine + D-ribose | cytosol | 3.2.2.8 | WW3_RS04940 | -
PUNP2: Purine-Nucleoside Phosphorylase (Deoxyadenosine) | 2-deoxyadenosine + phosphate ⇌ 2-Deoxy-D-ribose 1-phosphate + Adenine | cytosol | 2.4.2.1 | WW3_RS04420 or WW3_RS14050 | -
PUNP4: Purine-Nucleoside Phosphorylase (Deoxyguanosine) | Deoxyguanosine + phosphate ⇌ 2-Deoxy-D-ribose 1-phosphate + Guanine | cytosol | 2.4.2.1, 2.4.2.4 | WW3_RS04420 or WW3_RS14050 | -
PUNP6: Purine-Nucleoside Phosphorylase (Deoxyinosine) | Deoxyinosine + phosphate ⇌ 2-Deoxy-D-ribose 1-phosphate + Hypoxanthine | cytosol | 2.4.2.1, 2.4.2.4 | WW3_RS14050 or WW3_RS04420 | -
PUNP5: Purine-Nucleoside Phosphorylase (Inosine) | Inosine + phosphate ⇌ Hypoxanthine + alpha-D-Ribose 1-phosphate | cytosol | 2.4.2.1, 2.4.2.15 | WW3_RS14050 or WW3_RS04420 | -
PUNP3: Purine-Nucleoside Phosphorylase (Guanosine) | Guanosine + phosphate ⇌ Guanine + alpha-D-Ribose 1-phosphate | cytosol | 2.4.2.1, 2.4.2.15 | WW3_RS04420 or WW3_RS14050 | -
NTD11: 5-Nucleotidase (IMP) | H2O + IMP → Inosine + phosphate | cytosol | 3.1.3.5, 3.1.3.99 | WW3_RS17005 | -
XPPT: xanthine phosphoribosyltransferase | 5-Phospho-alpha-D-ribose 1-diphosphate + Xanthine → Diphosphate + Xanthosine 5-phosphate | cytosol | 2.4.2.22, 2.4.2.8 | 1169264.3.332.peg | -
XPPTr: Xanthine phosphoribosyltransferase, reversible | Diphosphate + Xanthosine 5-phosphate ⇌ 5-Phospho-alpha-D-ribose 1-diphosphate + Xanthine | cytosol | 2.4.2.22, 2.4.2.8 | WW3_RS06135 or WW3_RS05635 | -

Genes: WW3_RS08470, WW3_RS08465, WW3_RS04940, WW3_RS17005, WW3_RS04420, WW3_RS14050, 1169264.3.332.peg, WW3_RS06135, WW3_RS05635